One subsystem of Model Exported from COBRA Toolbox (emilpaulitz/PCM), a genome-scale metabolic model of Arabidopsis thaliana: 15 reactions and 18 genes.

- NADP+ + Arogenate => NADPH + CO2, carbon dioxide + L-Tyrosine in the chloroplast. L-arogenate:NADP+ oxidoreductase (EC 1.3.1.78), encoded by LOC116249701 or LOC116267039.
- Ammonia + Chorismate <=> H2O, water + Pyruvate + H+, proton + Anthranilate in the chloroplast. chorismate pyruvate-lyase (amino-accepting; anthranilate-forming) (EC 4.1.3.27), encoded by LOC116254063.
- Indoleglycerol phosphate <=> 2 H+, proton + Glyceraldehyde 3-phosphate + Indole in the chloroplast. (1S,2R)-1-C-(indol-3-yl)glycerol 3-phosphate D-glyceraldehyde-3-phosphate-lyase (EC 4.2.1.20, 4.1.2.8), encoded by (TSA1 and lcl_NC_045138.2_prot_XP_031473079.1_3779) or (TSA1 and TSB1).
- 3 H+, proton + N-(5-Phospho-D-ribosyl)anthranilate => 1-(2-Carboxyphenylamino)-1-deoxy-D-ribulose 5-phosphate in the chloroplast. N-(5-Phospho-beta-D-ribosyl)anthranilate ketol-isomerase (EC 5.3.1.24), no gene assigned.
- 1-(2-Carboxyphenylamino)-1-deoxy-D-ribulose 5-phosphate => H2O, water + CO2, carbon dioxide + Indoleglycerol phosphate in the chloroplast. 1-(2-Carboxyphenylamino)-1-deoxy-D-ribulose-5-phosphate carboxy-lyase(cyclizing) (EC 4.1.1.48), no gene assigned.
- Serine + Indoleglycerol phosphate => H2O, water + L-Tryptophan + 2 H+, proton + Glyceraldehyde 3-phosphate in the chloroplast. L-serine hydro-lyase [adding 1-C-(indol-3-yl)glycerol 3-phosphate; L-tryptophan and glyceraldehyde-3-phosphate-forming] (EC 4.2.1.20), encoded by (TSA1 and lcl_NC_045138.2_prot_XP_031473079.1_3779) or (TSA1 and TSB1).
- H+, proton + Arogenate => H2O, water + CO2, carbon dioxide + Phenylalanine in the chloroplast. AGN dehydratase (EC 4.2.1.91), no gene assigned.
- alpha-Ketoglutarate, 2-Oxoglutarate + Phenylalanine <=> Glutamate + Phenylpyruvate in the chloroplast. L-Phenylalanine:2-oxoglutarate aminotransferase (EC 2.6.1.1, 2.6.1.9), encoded by lcl_NC_045140.1_prot_XP_031481322.1_2068 or lcl_NC_045140.1_prot_XP_031481323.1_2069.
- alpha-Ketoglutarate, 2-Oxoglutarate + Arogenate <=> Glutamate + Prephenate in the chloroplast. L-arogenate:2-oxoglutarate aminotransferase (EC 2.6.1.79), encoded by LOC116262782.
- Chorismate <=> Prephenate in the chloroplast. Chorismate pyruvatemutase (EC 5.4.99.5), no gene assigned.
- NADP+ + H+, proton + Prephenate => NADPH + CO2, carbon dioxide + 3-(4-Hydroxyphenyl)pyruvate in the chloroplast. prephenate:NADP+ oxidoreductase(decarboxylating) (EC 1.3.1.13), no gene assigned. Imported from aragem model, gpr from Uniprot
- Oxaloacetate + Arogenate <=> Aspartate + Prephenate in the chloroplast. L-arogenate:2-oxoglutarate aminotransferase (EC 2.6.1.57, 2.6.1.78), encoded by AAT. Imported from aragem model, gpr from Uniprot
- Serine + Indole => H2O, water + L-Tryptophan in the chloroplast. L-serine hydro-lyase (adding indole; L-tryptophan-forming) (EC 4.2.1.20), encoded by (TSA1 and lcl_NC_045138.2_prot_XP_031473079.1_3779) or (TSA1 and TSB1).
- Diphosphate, Pyrophosphate + N-(5-Phospho-D-ribosyl)anthranilate <=> Anthranilate + 5-Phosphoribosyl 1-pyrophosphate in the chloroplast. N-(5-Phospho-D-ribosyl)anthranilate:pyrophosphate phosphoribosyl-transferase (EC 2.4.2.18), encoded by LOC116247970.
- Glutamine + Chorismate => Pyruvate + Glutamate + H+, proton + Anthranilate in the chloroplast. Chorismate pyruvate-lyase (amino-accepting) (EC 4.1.3.27), encoded by (AT1G24807 and ASA2 and AT3G55870 and lcl_NC_045147.1_prot_XP_031496909.1_1362) or (AT1G24909 and ASA2 and AT3G55870 and lcl_NC_045147.1_prot_XP_031496909.1_1362) or (ASB1 and ASA2 and AT3G55870 and lcl_NC_045147.1_prot_XP_031496909.1_1362) or (AT1G24807 and ASA2 and ASA1 and lcl_NC_045147.1_prot_XP_031496909.1_1362) or (AT1G24909 and ASA2 and ASA1 and lcl_NC_045147.1_prot_XP_031496909.1_1362) or (ASB1 and ASA2 and ASA1 and lcl_NC_045147.1_prot_XP_031496909.1_1362). GPR curated from Uniprot stating that this enzyme is aheterotetramer, and a phylogenetic tree from an MSA of allgenes from KEGG associated to this reaction to find out whichof the genes not manually curated in Uniprot is an isoform ofwhich manually curated subunit.

Genes: TSA1, lcl_NC_045138.2_prot_XP_031473079.1_3779, TSB1, lcl_NC_045140.1_prot_XP_031481322.1_2068, lcl_NC_045140.1_prot_XP_031481323.1_2069, LOC116249701, LOC116267039, LOC116254063, AT1G24807, ASA2, AT3G55870, lcl_NC_045147.1_prot_XP_031496909.1_1362, AT1G24909, ASB1, ASA1, LOC116247970, LOC116262782, AAT

Subsystem: Phenylalanine, tyrosine and tryptophan biosynthesis